One subsystem of SRR22360828_bin.6 (ParkinsonLab/Chicken_microbiome), a genome-scale metabolic model of an organism or community that the file does not name: 3 reactions and 3 genes.

reaction | equation | compartment | EC | gene rule | PMID
Acetyl-CoA:acetyl-CoA C-acetyltransferase | 2 Acetyl-CoA ⇌ CoA + Acetoacetyl-CoA | cytosol | 2.3.1.16, 2.3.1.9 | k141_37935_1262_78 | -
butanoyl-CoA:acetyl-CoA C-butanoyltransferase | Acetyl-CoA + Butyryl-CoA ⇌ CoA + 3-Oxohexanoyl-CoA | cytosol | 2.3.1.9, 2.3.1.16 | k141_37935_1265_78 | -
(S)-3-hydroxyacyl-CoA:NAD+ oxidoreductase | H+ + NADH + 3-Oxoadipyl-CoA → NAD + (3S)-3-Hydroxyadipyl-CoA | cytosol | 1.1.1.157 | k141_72693_671_3 | -

Subsystem: pyruvate fermentation to hexanol (engineered)